Dioxin degradation in Pseudomonas fluorescens A506
Subsystem of Path2Models BMID000000142766, a genome-scale metabolic model of Pseudomonas fluorescens A506. It holds 5 reactions and 2 genes.
The model assigns no subsystems; reactions are grouped by the KEGG pathway of their KEGG reaction, so a group may be only a fragment of its pathway. Arrows are two-way because the pipeline did not curate directions.

reaction | equation | compartment | EC | gene rule | PMID
MNXR6788_i: biphenyl,NADH2:oxygen oxidoreductase (2,3-hydroxylating) | H(+) + NADH(2-) + biphenyl + dioxygen <=> (1S,2R)-3-phenylcyclohexa-3,5-diene-1,2-diol + NAD(+) | intracellular | 1.14.12.18 | PflA506_2266 | -
MNXR15995_i: biphenyl,NADH:oxygen oxidoreductase (2,3-hydroxylating) | H(+) + biphenyl + dioxygen + NADPH <=> (1S,2R)-3-phenylcyclohexa-3,5-diene-1,2-diol + NADP(+) | intracellular | 1.14.12.18 | PflA506_2266 | -
MNXR15994_i: R05262 | H(+) + dioxygen + NADPH + 4-chlorobiphenyl <=> NADP(+) + (1S,2R)-3-(4-chlorophenyl)cyclohexa-3,5-diene-1,2-diol | intracellular | 1.14.12.18 | PflA506_2266 | -
MNXR15993_i: biphenyl,NADH:oxygen oxidoreductase (2,3-hydroxylating) | H(+) + NADH(2-) + dioxygen + 4-chlorobiphenyl <=> (1S,2R)-3-(4-chlorophenyl)cyclohexa-3,5-diene-1,2-diol + NAD(+) | intracellular | 1.14.12.18 | PflA506_2266 | -
MNXR59574_i: R03966 | (3E)-2-oxohex-3-enedioate <=> (3E)-2-oxohex-3-enedioate | intracellular | 5.3.2.-, 5.3.2.6 | PflA506_3601 | -

Genes: PflA506_3601, PflA506_2266